Pathway: Biosynthesis of various plant secondary metabolites - Staphylococcus aureus CA-347 (MRSA)
KEGG pathway sauc00999
Organism: Staphylococcus aureus CA-347 (MRSA) (Prokaryotes > Bacteria > Bacilli > Staphylococcus)
Genes are placed on KEGG's reference pathway by orthology. The organism may not use every step.
Class: Metabolism > Biosynthesis of other secondary metabolites

Reactions:
  L-Methionine => S-Adenosyl-L-methionine. Orthophosphate + Diphosphate + S-Adenosyl-L-methionine <=> ATP + L-Methionine + H2O (R00177, EC 2.5.1.6). Catalysed by S-adenosylmethionine synthetase: metK (CA347_1778).
  3-Dehydroshikimate => 3,5-Dehydroshikimate. 3-Dehydroshikimate + NADP+ <=> 3,5-Dehydroshikimate + NADPH + H+ (R12885, EC 1.1.1.25). Catalysed by shikimate dehydrogenase: aroE (CA347_1591).
